Microbial metabolism in diverse environments - Richelia sinica
KEGG pathway rsin01120
Organism: Richelia sinica (Prokaryotes > Bacteria > Cyanobacteriota > Richelia)
Derived from the reference map by orthology, which does not show that the pathway is active here.
Only part of this genome's gene assignments is listed here.
Class: Pathway map

Reductive pentose phosphate cycle (Calvin cycle) (module M00165, complete in this genome):
Step 1: CO2 + D-Ribulose 1,5-bisphosphate <=> 3-Phospho-D-glycerate. D-Ribulose 1,5-bisphosphate + CO2 + H2O <=> 2 3-Phospho-D-glycerate (R00024, EC 4.1.1.39). Catalysed by ribulose-bisphosphate carboxylase large chain: B6N60_01138; ribulose-bisphosphate carboxylase small chain: B6N60_01136.
Step 2: 3-Phospho-D-glycerate <=> 3-Phospho-D-glyceroyl phosphate. ATP + 3-Phospho-D-glycerate <=> ADP + 3-Phospho-D-glyceroyl phosphate (R01512, EC 2.7.2.3). Catalysed by phosphoglycerate kinase: B6N60_01334.
Step 3: 3-Phospho-D-glyceroyl phosphate <=> D-Glyceraldehyde 3-phosphate. D-Glyceraldehyde 3-phosphate + Orthophosphate + NAD+ <=> 3-Phospho-D-glyceroyl phosphate + NADH + H+ (R01061, EC 1.2.1.12, 1.2.1.59). Catalysed by glyceraldehyde 3-phosphate dehydrogenase (phosphorylating): B6N60_01918; glyceraldehyde-3-phosphate dehydrogenase (NAD(P)+) (phosphorylating): B6N60_04277. Alternatively: D-Glyceraldehyde 3-phosphate + Orthophosphate + NADP+ <=> 3-Phospho-D-glyceroyl phosphate + NADPH + H+ (R01063, EC 1.2.1.59). Catalysed by glyceraldehyde-3-phosphate dehydrogenase (NAD(P)+) (phosphorylating): B6N60_04277.
Step 4: D-Glyceraldehyde 3-phosphate <=> Glycerone phosphate (R01015, EC 5.3.1.1). Catalysed by triosephosphate isomerase (TIM): B6N60_03744.
Step 5: D-Glyceraldehyde 3-phosphate + Glycerone phosphate <=> D-Fructose 1,6-bisphosphate. D-Fructose 1,6-bisphosphate <=> Glycerone phosphate + D-Glyceraldehyde 3-phosphate (R01068, EC 4.1.2.13). Catalysed by fructose-bisphosphate aldolase, class II: B6N60_05171; fructose-bisphosphate aldolase, class I: B6N60_03294.
Step 6: D-Fructose 1,6-bisphosphate <=> D-Fructose 6-phosphate. D-Fructose 1,6-bisphosphate + H2O <=> D-Fructose 6-phosphate + Orthophosphate (R00762, EC 3.1.3.11). Catalysed by fructose-1,6-bisphosphatase I: B6N60_02824; fructose-1,6-bisphosphatase II / sedoheptulose-1,7-bisphosphatase: B6N60_04028.
Step 7: D-Fructose 6-phosphate + D-Glyceraldehyde 3-phosphate <=> D-Erythrose 4-phosphate + D-Xylulose 5-phosphate (R01067, EC 2.2.1.1). Catalysed by transketolase: B6N60_01387.
Step 8: D-Erythrose 4-phosphate + Glycerone phosphate <=> Sedoheptulose 1,7-bisphosphate. Sedoheptulose 1,7-bisphosphate <=> Glycerone phosphate + D-Erythrose 4-phosphate (R01829, EC 4.1.2.13). Catalysed by fructose-bisphosphate aldolase, class II: B6N60_05171; fructose-bisphosphate aldolase, class I: B6N60_03294.
Step 9: From the product of step 7: D-Erythrose 4-phosphate + D-Fructose 6-phosphate <=> Sedoheptulose 7-phosphate + D-Glyceraldehyde 3-phosphate. Sedoheptulose 7-phosphate + D-Glyceraldehyde 3-phosphate <=> D-Erythrose 4-phosphate + D-Fructose 6-phosphate (R08575, EC 2.2.1.2). Catalysed by transaldolase: B6N60_00820, B6N60_01916, B6N60_02823.
Step 10: From the product of step 8: Sedoheptulose 1,7-bisphosphate <=> Sedoheptulose 7-phosphate. Sedoheptulose 1,7-bisphosphate + H2O <=> Sedoheptulose 7-phosphate + Orthophosphate (R01845, EC 3.1.3.11, 3.1.3.37). Catalysed by fructose-1,6-bisphosphatase II / sedoheptulose-1,7-bisphosphatase: B6N60_04028.
Step 11: Sedoheptulose 7-phosphate + D-Glyceraldehyde 3-phosphate <=> D-Ribose 5-phosphate + D-Xylulose 5-phosphate (R01641, EC 2.2.1.1). Catalysed by transketolase: B6N60_01387.
Step 12: D-Ribose 5-phosphate <=> D-Ribulose 5-phosphate (R01056, EC 5.3.1.6). Catalysed by ribose 5-phosphate isomerase A: B6N60_01303.
Step 13: From the product of step 11: D-Xylulose 5-phosphate <=> D-Ribulose 5-phosphate. D-Ribulose 5-phosphate <=> D-Xylulose 5-phosphate (R01529, EC 5.1.3.1). Catalysed by ribulose-phosphate 3-epimerase: B6N60_02981.
Step 14: D-Ribulose 5-phosphate <=> D-Ribulose 1,5-bisphosphate. ATP + D-Ribulose 5-phosphate <=> ADP + D-Ribulose 1,5-bisphosphate (R01523, EC 2.7.1.19). Catalysed by phosphoribulokinase: B6N60_03942, B6N60_05185.

Pentose phosphate pathway (Pentose phosphate cycle) (module M00004, complete in this genome):
Step 1: beta-D-Glucose 6-phosphate <=> D-Glucono-1,5-lactone 6-phosphate. beta-D-Glucose 6-phosphate + NADP+ <=> D-Glucono-1,5-lactone 6-phosphate + NADPH + H+ (R02736, EC 1.1.1.363, 1.1.1.49). Catalysed by glucose-6-phosphate 1-dehydrogenase: B6N60_02822. Alternatively: beta-D-Glucose 6-phosphate + NAD+ <=> D-Glucono-1,5-lactone 6-phosphate + NADH + H+ (R10907, EC 1.1.1.363). Catalysed by glucose-6-phosphate 1-dehydrogenase: B6N60_02822.
Step 2: D-Glucono-1,5-lactone 6-phosphate <=> 6-Phospho-D-gluconate. D-Glucono-1,5-lactone 6-phosphate + H2O <=> 6-Phospho-D-gluconate (R02035, EC 3.1.1.31). Catalysed by 6-phosphogluconolactonase: B6N60_03447.
Step 3: 6-Phospho-D-gluconate <=> D-Ribulose 5-phosphate. 6-Phospho-D-gluconate + NADP+ <=> D-Ribulose 5-phosphate + CO2 + NADPH + H+ (R01528, EC 1.1.1.44). Catalysed by 6-phosphogluconate dehydrogenase: B6N60_01762. Alternatively: 6-Phospho-D-gluconate + NAD+ <=> D-Ribulose 5-phosphate + CO2 + NADH + H+ (R10221, EC 1.1.1.343). Catalysed by 6-phosphogluconate dehydrogenase: B6N60_01762.
Step 4: D-Ribulose 5-phosphate <=> D-Xylulose 5-phosphate. Reaction R01529 (B6N60_02981), as in step 13 of module M00165.
Step 5: From the product of step 3: D-Ribulose 5-phosphate <=> D-Ribose 5-phosphate. Reaction R01056 (B6N60_01303), as in step 12 of module M00165.
Step 6: D-Ribose 5-phosphate + D-Xylulose 5-phosphate <=> Sedoheptulose 7-phosphate + D-Glyceraldehyde 3-phosphate. Reaction R01641 (B6N60_01387), as in step 11 of module M00165.
Step 7: Sedoheptulose 7-phosphate + D-Glyceraldehyde 3-phosphate <=> D-Erythrose 4-phosphate + D-Fructose 6-phosphate. Reaction R08575 (B6N60_00820, B6N60_01916, B6N60_02823), as in step 9 of module M00165.
Step 8: D-Erythrose 4-phosphate + D-Xylulose 5-phosphate <=> D-Fructose 6-phosphate + D-Glyceraldehyde 3-phosphate. Reaction R01067 (B6N60_01387), as in step 7 of module M00165.
Step 9: D-Fructose 6-phosphate <=> alpha-D-Glucose 6-phosphate. alpha-D-Glucose 6-phosphate <=> D-Fructose 6-phosphate (R13199, EC 5.3.1.9). Catalysed by glucose-6-phosphate isomerase: B6N60_05067.
Step 10: alpha-D-Glucose 6-phosphate <=> beta-D-Glucose 6-phosphate (R02739, EC 5.3.1.9). Catalysed by glucose-6-phosphate isomerase: B6N60_05067.

Assimilatory sulfate reduction, sulfate => H2S (module M00176, complete in this genome):
Step 1: Sulfate <=> Adenylyl sulfate. ATP + Sulfate <=> Diphosphate + Adenylyl sulfate (R00529, EC 2.7.7.4). Catalysed by sulfate adenylyltransferase: B6N60_03586.
Step 2: Adenylyl sulfate <=> 3'-Phosphoadenylyl sulfate. ATP + Adenylyl sulfate <=> ADP + 3'-Phosphoadenylyl sulfate (R00509, EC 2.7.1.25). Catalysed by adenylylsulfate kinase: B6N60_01750.
Step 3: 3'-Phosphoadenylyl sulfate <=> Sulfite. Thioredoxin + 3'-Phosphoadenylyl sulfate <=> Thioredoxin disulfide + Sulfite + Adenosine 3',5'-bisphosphate (R02021, EC 1.8.4.8). Catalysed by phosphoadenosine phosphosulfate reductase: B6N60_00743.
Step 4: Sulfite <=> Hydrogen sulfide. Hydrogen sulfide + 6 Oxidized ferredoxin + 3 H2O <=> Sulfite + 6 Reduced ferredoxin + 6 H+ (R00859, EC 1.8.7.1). Catalysed by sulfite reductase (ferredoxin): B6N60_02478.

Assimilatory nitrate reduction, nitrate => ammonia (module M00531, complete in this genome):
Step 1: Nitrate <=> Nitrite. Nitrite + H2O + 2 Oxidized ferredoxin <=> Nitrate + 2 Reduced ferredoxin (R00791, EC 1.7.7.2). Catalysed by ferredoxin-nitrate reductase: B6N60_04519.
Step 2: Nitrite <=> Ammonia. Ammonia + 2 H2O + 6 Oxidized ferredoxin <=> Nitrite + 6 Reduced ferredoxin + 6 H+ (R00790, EC 1.7.7.1). Catalysed by ferredoxin-nitrite reductase: B6N60_03125, B6N60_04517.

Reductive citrate cycle (Arnon-Buchanan cycle) (module M00173, partly present):
Step 1: Acetyl-CoA <=> Pyruvate. 2 Reduced ferredoxin + Acetyl-CoA + CO2 + 2 H+ <=> 2 Oxidized ferredoxin + Pyruvate + CoA (R01196, EC 1.2.7.1). Catalysed by pyruvate-ferredoxin/flavodoxin oxidoreductase: B6N60_01083, B6N60_04371. Alternatively: Pyruvate + CoA + Oxidized flavodoxin <=> Acetyl-CoA + CO2 + Reduced flavodoxin (R10866, EC 1.2.8.1). Catalysed by pyruvate-ferredoxin/flavodoxin oxidoreductase: B6N60_01083, B6N60_04371.
Step 2: Pyruvate <=> Phosphoenolpyruvate. ATP + Pyruvate + H2O <=> AMP + Phosphoenolpyruvate + Orthophosphate (R00199, EC 2.7.9.2). Catalysed by pyruvate, water dikinase: B6N60_01076, B6N60_01858, B6N60_03205, B6N60_05222.
Step 3: Phosphoenolpyruvate <=> Oxaloacetate. Orthophosphate + Oxaloacetate <=> H2O + Phosphoenolpyruvate + CO2 (R00345, EC 4.1.1.31). Catalysed by phosphoenolpyruvate carboxylase: B6N60_02870.
Step 4: Oxaloacetate <=> (S)-Malate. Reaction R00342.
Step 5: (S)-Malate <=> Fumarate. Reaction R01082.
Step 6: Fumarate <=> Succinate. Quinone + Succinate <=> Hydroquinone + Fumarate (R02164, EC 1.3.5.1). Catalysed by succinate dehydrogenase flavoprotein subunit: B6N60_02496; succinate dehydrogenase iron-sulfur subunit: B6N60_02793; succinate dehydrogenase cytochrome b subunit: B6N60_01390.
Step 7: Succinate <=> Succinyl-CoA. ATP + Succinate + CoA <=> ADP + Orthophosphate + Succinyl-CoA (R00405, EC 6.2.1.5). Catalysed by succinyl-CoA synthetase alpha subunit: B6N60_00326; succinyl-CoA synthetase beta subunit: B6N60_00325.
Step 8: Succinyl-CoA <=> 2-Oxoglutarate. Reaction R01197.
Step 9: 2-Oxoglutarate <=> Isocitrate. Isocitrate + NADP+ <=> 2-Oxoglutarate + CO2 + NADPH + H+ (R00267, EC 1.1.1.42). Catalysed by isocitrate dehydrogenase: B6N60_02779.
Step 10: Isocitrate <=> cis-Aconitate. Isocitrate <=> cis-Aconitate + H2O (R01900, EC 4.2.1.3). Catalysed by aconitate hydratase 2 / 2-methylisocitrate dehydratase: B6N60_04242.
Step 11: cis-Aconitate <=> Citrate. Citrate <=> cis-Aconitate + H2O (R01325, EC 4.2.1.3). Catalysed by aconitate hydratase 2 / 2-methylisocitrate dehydratase: B6N60_04242.
Step 12: Citrate <=> (3S)-Citryl-CoA. Reaction R01322.
Step 13: (3S)-Citryl-CoA <=> Oxaloacetate + Acetyl-CoA. Reaction R00354.

Ectoine biosynthesis, aspartate => ectoine (module M00033, partly present):
Step 1: L-Aspartate <=> 4-Phospho-L-aspartate. ATP + L-Aspartate <=> ADP + 4-Phospho-L-aspartate (R00480, EC 2.7.2.4). Catalysed by aspartate kinase: B6N60_03959.
Step 2: 4-Phospho-L-aspartate <=> L-Aspartate 4-semialdehyde. L-Aspartate 4-semialdehyde + Orthophosphate + NADP+ <=> 4-Phospho-L-aspartate + NADPH + H+ (R02291, EC 1.2.1.11). Catalysed by aspartate-semialdehyde dehydrogenase: B6N60_04970.
Step 3: L-Aspartate 4-semialdehyde <=> L-2,4-Diaminobutanoate. L-Glutamate + L-Aspartate 4-semialdehyde <=> 2-Oxoglutarate + L-2,4-Diaminobutanoate (R06977, EC 2.6.1.76). Catalysed by diaminobutyrate-2-oxoglutarate transaminase: B6N60_03540.
Step 4: L-2,4-Diaminobutanoate <=> N(gamma)-Acetyldiaminobutyrate. Reaction R06978.
Step 5: N(gamma)-Acetyldiaminobutyrate <=> Ectoine. Reaction R06979.

Further reactions:
  Acetyl-CoA <=> Malonyl-CoA. ATP + Acetyl-CoA + HCO3- <=> ADP + Orthophosphate + Malonyl-CoA (R00742, EC 6.4.1.2). Catalysed by acetyl-CoA carboxylase, biotin carboxylase subunit: B6N60_02799; acetyl-CoA carboxylase carboxyl transferase subunit alpha: B6N60_03102; acetyl-CoA carboxylase carboxyl transferase subunit beta: B6N60_00961; acetyl-CoA carboxylase biotin carboxyl carrier protein: B6N60_04273.
  2-Hydroxymuconate <=> gamma-Oxalocrotonate (R03966, EC 5.3.2.6). Catalysed by 4-oxalocrotonate tautomerase: B6N60_02020.
  2-Hydroxy-5-methyl-cis,cis-muconate <=> 2-Oxo-5-methyl-cis-muconate (R05389, EC 5.3.2.6). Catalysed by 4-oxalocrotonate tautomerase: B6N60_02020.
  Oxaloacetate + Acetyl-CoA <=> Citrate. Citrate + CoA <=> Acetyl-CoA + H2O + Oxaloacetate (R00351, EC 2.3.3.1, 2.3.3.5). Catalysed by citrate synthase: B6N60_01325.
  Isocitrate <=> Oxalosuccinate. Isocitrate + NADP+ <=> Oxalosuccinate + NADPH + H+ (R01899, EC 1.1.1.42). Catalysed by isocitrate dehydrogenase: B6N60_02779.
  Oxalosuccinate <=> 2-Oxoglutarate. Oxalosuccinate <=> 2-Oxoglutarate + CO2 (R00268, EC 1.1.1.42). Catalysed by isocitrate dehydrogenase: B6N60_02779.
  2-Oxoglutarate <=> L-Glutamate. L-Glutamate + NADP+ + H2O <=> 2-Oxoglutarate + Ammonia + NADPH + H+ (R00248, EC 1.4.1.3). Catalysed by glutamate dehydrogenase (NAD(P)+): B6N60_01262.
  5-Oxopentanoate <=> Glutarate. 5-Oxopentanoate + NAD+ + H2O <=> Glutarate + NADH + H+ (R02401, EC 1.2.1.20). Catalysed by succinate-semialdehyde dehydrogenase / glutarate-semialdehyde dehydrogenase: B6N60_04014.
  (S)-2-Hydroxyglutarate <=> 2-Oxoglutarate. (S)-2-Hydroxyglutarate + Quinone <=> 2-Oxoglutarate + Hydroquinone (R12217, EC 1.1.5.13). Catalysed by (S)-2-hydroxyglutarate dehydrogenase: B6N60_02298.
  Glycine <=> L-Serine. 5,10-Methylenetetrahydrofolate + Glycine + H2O <=> Tetrahydrofolate + L-Serine (R00945, EC 2.1.2.1). Catalysed by glycine hydroxymethyltransferase: B6N60_01835.
  L-Serine <=> Hydroxypyruvate. L-Serine + Glyoxylate <=> Hydroxypyruvate + Glycine (R00588, EC 2.6.1.45). Catalysed by alanine-glyoxylate transaminase / serine-glyoxylate transaminase / serine-pyruvate transaminase: B6N60_05073.
  2-Phospho-D-glycerate <=> Phosphoenolpyruvate. 2-Phospho-D-glycerate <=> Phosphoenolpyruvate + H2O (R00658, EC 4.2.1.11). Catalysed by enolase 1/2/3: B6N60_00257.
  Coenzyme M 7-mercaptoheptanoylthreonine-phosphate heterodisulfide <=> Coenzyme B + Coenzyme M. Coenzyme B + Coenzyme M + 2 Oxidized ferredoxin <=> Coenzyme M 7-mercaptoheptanoylthreonine-phosphate heterodisulfide + 2 Reduced ferredoxin + 2 H+ (R11931, EC 1.8.7.3). Catalysed by heterodisulfide reductase subunit B2: B6N60_02614; heterodisulfide reductase subunit C2: B6N60_02613.
  Coenzyme M 7-mercaptoheptanoylthreonine-phosphate heterodisulfide <=> Coenzyme B + Coenzyme M. Coenzyme B + Coenzyme M + 2 Coenzyme F420 + 2 Reduced ferredoxin + 2 H+ <=> Coenzyme M 7-mercaptoheptanoylthreonine-phosphate heterodisulfide + 2 Reduced coenzyme F420 + 2 Oxidized ferredoxin (R11928, EC 1.8.98.4). Catalysed by heterodisulfide reductase subunit B2: B6N60_02614; heterodisulfide reductase subunit C2: B6N60_02613.
  Coenzyme M 7-mercaptoheptanoylthreonine-phosphate heterodisulfide <=> Coenzyme B + Coenzyme M. Coenzyme B + Coenzyme M + 2 Reduced ferredoxin + 2 H+ <=> Coenzyme M 7-mercaptoheptanoylthreonine-phosphate heterodisulfide + 2 Oxidized ferredoxin + 2 Hydrogen (R11943, EC 1.8.98.5). Catalysed by heterodisulfide reductase subunit B2: B6N60_02614; heterodisulfide reductase subunit C2: B6N60_02613.
  Coenzyme M 7-mercaptoheptanoylthreonine-phosphate heterodisulfide <=> Coenzyme B + Coenzyme M. Coenzyme B + Coenzyme M + 2 Reduced ferredoxin + 2 CO2 + 2 H+ <=> Coenzyme M 7-mercaptoheptanoylthreonine-phosphate heterodisulfide + 2 Oxidized ferredoxin + 2 Formate (R11944, EC 1.8.98.6). Catalysed by heterodisulfide reductase subunit B2: B6N60_02614; heterodisulfide reductase subunit C2: B6N60_02613.
  Acetate <=> Acetyl phosphate. ATP + Acetate <=> ADP + Acetyl phosphate (R00315, EC 2.7.2.1). Catalysed by acetate kinase: B6N60_01893.
  Acetate <=> Acetyl-CoA. ATP + Acetate + CoA <=> AMP + Diphosphate + Acetyl-CoA (R00235, EC 6.2.1.1). Catalysed by acetyl-CoA synthetase: B6N60_04413.
  10-Formyltetrahydrofolate <=> 5,10-Methenyltetrahydrofolate. 5,10-Methenyltetrahydrofolate + H2O <=> 10-Formyltetrahydrofolate + H+ (R01655, EC 3.5.4.9). Catalysed by methylenetetrahydrofolate dehydrogenase (NADP+) / methenyltetrahydrofolate cyclohydrolase: B6N60_01902.
  5,10-Methenyltetrahydrofolate <=> 5,10-Methylenetetrahydrofolate. 5,10-Methylenetetrahydrofolate + NADP+ <=> 5,10-Methenyltetrahydrofolate + NADPH (R01220, EC 1.5.1.5). Catalysed by methylenetetrahydrofolate dehydrogenase (NADP+) / methenyltetrahydrofolate cyclohydrolase: B6N60_01902.
  5,10-Methylenetetrahydrofolate <=> 5-Methyltetrahydrofolate. 5-Methyltetrahydrofolate + NAD+ <=> 5,10-Methylenetetrahydrofolate + NADH + H+ (R07168, EC 1.5.1.54). Catalysed by methylenetetrahydrofolate reductase (NADH): B6N60_02028.
  5-Amino-6-(1-D-ribitylamino)uracil <=> 5-Amino-5-(4-hydroxybenzyl)-6-(D-ribitylimino)-5,6-dihydrouracil. 5-Amino-6-(1-D-ribitylamino)uracil + L-Tyrosine + S-Adenosyl-L-methionine <=> 5-Amino-5-(4-hydroxybenzyl)-6-(D-ribitylimino)-5,6-dihydrouracil + Iminoglycine + L-Methionine + 5'-Deoxyadenosine (R12161, EC 2.5.1.147). Catalysed by 5-amino-6-(D-ribitylamino)uracil---L-tyrosine 4-hydroxyphenyl transferase: B6N60_01462.
  5-Amino-5-(4-hydroxybenzyl)-6-(D-ribitylimino)-5,6-dihydrouracil <=> 7,8-Didemethyl-8-hydroxy-5-deazariboflavin. 5-Amino-5-(4-hydroxybenzyl)-6-(D-ribitylimino)-5,6-dihydrouracil + S-Adenosyl-L-methionine <=> 7,8-Didemethyl-8-hydroxy-5-deazariboflavin + Ammonia + L-Methionine + 5'-Deoxyadenosine (R12162, EC 4.3.1.32). Catalysed by 7,8-didemethyl-8-hydroxy-5-deazariboflavin synthase: B6N60_02160, B6N60_02715.
  (2R)-O-Phospho-3-sulfolactate <=> (2R)-3-Sulfolactate. (2R)-O-Phospho-3-sulfolactate + H2O <=> (2R)-3-Sulfolactate + Orthophosphate (R05789, EC 3.1.3.71). Catalysed by 2-phosphosulfolactate phosphatase: B6N60_04250.
  2-Dehydro-3-deoxy-6-phospho-D-gluconate <=> Pyruvate + D-Glyceraldehyde 3-phosphate. 2-Dehydro-3-deoxy-6-phospho-D-gluconate <=> D-Glyceraldehyde 3-phosphate + Pyruvate (R05605, EC 4.1.2.14). Catalysed by 2-dehydro-3-deoxyphosphogluconate aldolase / (4S)-4-hydroxy-2-oxoglutarate aldolase: B6N60_03932.
  D-Fructose 6-phosphate <=> D-Fructose 1,6-bisphosphate. ATP + D-Fructose 6-phosphate <=> ADP + D-Fructose 1,6-bisphosphate (R00756, EC 2.7.1.11). Catalysed by ATP-dependent phosphofructokinase / diphosphate-dependent phosphofructokinase: B6N60_01081.
  (Z)-But-2-ene-1,2,3-tricarboxylate <=> (2S,3R)-3-Hydroxybutane-1,2,3-tricarboxylate. (2S,3R)-3-Hydroxybutane-1,2,3-tricarboxylate <=> (Z)-But-2-ene-1,2,3-tricarboxylate + H2O (R04425, EC 4.2.1.99). Catalysed by aconitate hydratase 2 / 2-methylisocitrate dehydratase: B6N60_04242.
  Acetaldehyde <=> Acetate. Acetaldehyde + NAD+ + H2O <=> Acetate + NADH + H+ (R00710, EC 1.2.1.3). Catalysed by aldehyde dehydrogenase (NAD+): B6N60_05262.
  Acetylene <=> Ethylene. Acetylene + Reduced ferredoxin + 2 H+ + ATP + H2O <=> Ethylene + Oxidized ferredoxin + ADP + Orthophosphate (R05496, EC 1.18.6.1). Catalysed by nitrogenase molybdenum-iron protein alpha chain: B6N60_04475; nitrogenase iron protein NifH: B6N60_04465, B6N60_04474; nitrogenase molybdenum-iron protein beta chain: B6N60_04481.
  Glycolate <=> Glyoxylate. Glycolate + Oxygen <=> Glyoxylate + Hydrogen peroxide (R00475, EC 1.1.3.15). Catalysed by glycolate dehydrogenase FAD-linked subunit: B6N60_04803; glycolate dehydrogenase FAD-binding subunit: B6N60_03071; glycolate dehydrogenase iron-sulfur subunit: B6N60_03070.
  Glycolate <=> Glyoxylate. Glycolate + Acceptor <=> Glyoxylate + Reduced acceptor (R00476, EC 1.1.99.14). Catalysed by glycolate dehydrogenase FAD-linked subunit: B6N60_04803; glycolate dehydrogenase FAD-binding subunit: B6N60_03071; glycolate dehydrogenase iron-sulfur subunit: B6N60_03070.
  Pyruvate <=> Phosphoenolpyruvate. ATP + Pyruvate <=> ADP + Phosphoenolpyruvate (R00200, EC 2.7.1.40). Catalysed by pyruvate kinase: B6N60_01077, B6N60_01917, B6N60_05187.
  Pyruvate <=> Acetyl-CoA. Pyruvate + CoA + NAD+ <=> Acetyl-CoA + CO2 + NADH + H+ (R00209, EC 1.2.1.104). Catalysed by pyruvate dehydrogenase E1 component subunit alpha: B6N60_02581; pyruvate dehydrogenase E1 component subunit beta: B6N60_00771; dihydrolipoyl dehydrogenase: B6N60_02512; pyruvate dehydrogenase E2 component (dihydrolipoyllysine-residue acetyltransferase): B6N60_04683.
  Succinate semialdehyde <=> Succinate. Succinate semialdehyde + NAD+ + H2O <=> Succinate + NADH + H+ (R00713, EC 1.2.1.16). Catalysed by succinate-semialdehyde dehydrogenase / glutarate-semialdehyde dehydrogenase: B6N60_04014.
  Succinate semialdehyde <=> Succinate. Succinate semialdehyde + NADP+ + H2O <=> Succinate + NADPH + H+ (R00714, EC 1.2.1.16, 1.2.1.79). Catalysed by succinate-semialdehyde dehydrogenase / glutarate-semialdehyde dehydrogenase: B6N60_04014.
  L-Glutamate <=> L-Glutamine. 2 L-Glutamate + 2 Oxidized ferredoxin <=> L-Glutamine + 2-Oxoglutarate + 2 Reduced ferredoxin + 2 H+ (R00021, EC 1.4.7.1). Catalysed by glutamate synthase (ferredoxin): B6N60_00992.
  L-Glutamate <=> 2-Oxoglutarate. L-Glutamate + NAD+ + H2O <=> 2-Oxoglutarate + Ammonia + NADH + H+ (R00243, EC 1.4.1.3). Catalysed by glutamate dehydrogenase (NAD(P)+): B6N60_01262.
  2-Oxoglutarate <=> Succinyl-CoA. 2-Oxoglutarate + CoA + NAD+ <=> Succinyl-CoA + CO2 + NADH + H+ (R08549, EC 1.2.1.105). Catalysed by dihydrolipoyl dehydrogenase: B6N60_02512.
  L-Glutamate <=> L-Glutamyl-tRNA(Glu). tRNA(Glu) + L-Glutamate + ATP <=> L-Glutamyl-tRNA(Glu) + Diphosphate + AMP (R05578, EC 6.1.1.17). Catalysed by glutamyl-tRNA synthetase: B6N60_03415.
  L-Glutamyl-tRNA(Glu) <=> (S)-4-Amino-5-oxopentanoate. L-Glutamyl-tRNA(Glu) + NADPH + H+ <=> (S)-4-Amino-5-oxopentanoate + tRNA(Glu) + NADP+ (R04109, EC 1.2.1.70). Catalysed by glutamyl-tRNA reductase: B6N60_04029.
  (S)-4-Amino-5-oxopentanoate <=> 5-Aminolevulinate. 5-Aminolevulinate <=> (S)-4-Amino-5-oxopentanoate (R02272, EC 5.4.3.8). Catalysed by glutamate-1-semialdehyde 2,1-aminomutase: B6N60_00276.
  5-Aminolevulinate <=> Porphobilinogen. 2 5-Aminolevulinate <=> Porphobilinogen + 2 H2O (R00036, EC 4.2.1.24). Catalysed by porphobilinogen synthase: B6N60_02814.
  Porphobilinogen <=> Hydroxymethylbilane. 4 Porphobilinogen + H2O <=> Hydroxymethylbilane + 4 Ammonia (R00084, EC 2.5.1.61). Catalysed by hydroxymethylbilane synthase: B6N60_01529.
  Hydroxymethylbilane <=> Uroporphyrinogen III. Hydroxymethylbilane <=> Uroporphyrinogen III + H2O (R03165, EC 4.2.1.75). Catalysed by uroporphyrinogen-III synthase: B6N60_00402.
  Uroporphyrinogen III <=> Precorrin 2. 2 S-Adenosyl-L-methionine + Uroporphyrinogen III <=> 2 S-Adenosyl-L-homocysteine + Precorrin 2 (R03194, EC 2.1.1.107). Catalysed by uroporphyrin-III C-methyltransferase: B6N60_00159, B6N60_00403.
  3-Phospho-D-glycerate <=> 3-Phosphonooxypyruvate. 3-Phospho-D-glycerate + NAD+ <=> 3-Phosphonooxypyruvate + NADH + H+ (R01513, EC 1.1.1.95). Catalysed by D-3-phosphoglycerate dehydrogenase / 2-oxoglutarate reductase: B6N60_01143.
  D-Fructose 6-phosphate <=> D-Erythrose 4-phosphate. D-Fructose 6-phosphate + Orthophosphate <=> Acetyl phosphate + D-Erythrose 4-phosphate + H2O (R00761, EC 4.1.2.22). Catalysed by xylulose-5-phosphate/fructose-6-phosphate phosphoketolase: B6N60_03300.
  D-Fructose 6-phosphate <=> D-Fructose 1,6-bisphosphate. Diphosphate + D-Fructose 6-phosphate <=> Orthophosphate + D-Fructose 1,6-bisphosphate (R00764, EC 2.7.1.90). Catalysed by ATP-dependent phosphofructokinase / diphosphate-dependent phosphofructokinase: B6N60_01081.
  D-Ribose 5-phosphate <=> 5-Phospho-alpha-D-ribose 1-diphosphate. ATP + D-Ribose 5-phosphate <=> AMP + 5-Phospho-alpha-D-ribose 1-diphosphate (R01049, EC 2.7.6.1). Catalysed by ribose-phosphate pyrophosphokinase: B6N60_03204.
  L-Serine <=> O-Acetyl-L-serine. L-Serine + Acetyl-CoA <=> O-Acetyl-L-serine + CoA (R00586, EC 2.3.1.30). Catalysed by serine O-acetyltransferase: B6N60_03914, B6N60_04437.
  Hydrogen sulfide + O-Acetyl-L-serine <=> Acetate + L-Cysteine. O-Acetyl-L-serine + Hydrogen sulfide <=> L-Cysteine + Acetate (R00897, EC 2.5.1.47). Catalysed by cysteine synthase: B6N60_01522, B6N60_01677, B6N60_01732, B6N60_03655.
  L-Serine <=> 5,10-Methylenetetrahydromethanopterin. L-Serine + 5,6,7,8-Tetrahydromethanopterin <=> 5,10-Methylenetetrahydromethanopterin + Glycine + H2O (R09099, EC 2.1.2.1). Catalysed by glycine hydroxymethyltransferase: B6N60_01835.
  2-Phospho-D-glycerate <=> 3-Phospho-D-glycerate (R01518, EC 5.4.2.12). Catalysed by 2,3-bisphosphoglycerate-independent phosphoglycerate mutase: B6N60_03847.
  alpha-D-Glucose 6-phosphate <=> beta-D-Fructose 6-phosphate (R02740, EC 5.3.1.9). Catalysed by glucose-6-phosphate isomerase: B6N60_05067.
  4-Hydroxybenzoate <=> Phenol. 4-Hydroxybenzoate <=> Phenol + CO2 (R01238, EC 4.1.1.61). Catalysed by flavin prenyltransferase: B6N60_04073.
  S-(Hydroxymethyl)glutathione <=> S-Formylglutathione. S-(Hydroxymethyl)glutathione + NAD+ <=> S-Formylglutathione + NADH + H+ (R06983, EC 1.1.1.284). Catalysed by S-(hydroxymethyl)glutathione dehydrogenase / alcohol dehydrogenase: B6N60_00948.
  D-Gluconic acid <=> 6-Phospho-D-gluconate. ATP + D-Gluconic acid <=> ADP + 6-Phospho-D-gluconate (R01737, EC 2.7.1.12). Catalysed by gluconokinase: B6N60_02682.
  L-Aspartate 4-semialdehyde <=> (2S,4S)-4-Hydroxy-2,3,4,5-tetrahydrodipicolinate. L-Aspartate 4-semialdehyde + Pyruvate <=> (2S,4S)-4-Hydroxy-2,3,4,5-tetrahydrodipicolinate + H2O (R10147, EC 4.3.3.7). Catalysed by 4-hydroxy-tetrahydrodipicolinate synthase: B6N60_04969.
  (S)-Allantoin <=> Allantoate. (S)-Allantoin + H2O <=> Allantoate (R02425, EC 3.5.2.5). Catalysed by allantoinase: B6N60_03078.
  Urea <=> HCO3- + Ammonia. Urea + 2 H2O <=> HCO3- + 2 Ammonia (R13420, EC 3.5.1.5). Catalysed by urease subunit alpha: B6N60_02321; urease subunit beta: B6N60_02320; urease subunit gamma: B6N60_02317.
  Ammonia <=> L-Glutamine. ATP + L-Glutamate + Ammonia <=> ADP + Orthophosphate + L-Glutamine (R00253, EC 6.3.1.2). Catalysed by glutamine synthetase: B6N60_00306, B6N60_00657.
  Acrylic acid <=> Acrylamide. Acrylic acid + Ammonia <=> Acrylamide + H2O (R05551, EC 3.5.1.4). Catalysed by amidase: B6N60_03897.
  Sulfate <=> Adenylyl sulfate. ADP + Sulfate <=> Orthophosphate + Adenylyl sulfate (R00530, EC 2.7.7.5). Catalysed by sulfate adenylyltransferase (ADP) / ATP adenylyltransferase: B6N60_02641.
  3'-Phosphoadenylyl sulfate <=> Adenylyl sulfate. 3'-Phosphoadenylyl sulfate + H2O <=> Adenylyl sulfate + Orthophosphate (R00508, EC 3.1.3.7). Catalysed by 3'(2'), 5'-bisphosphate nucleotidase: B6N60_00104.
  Hydrogen sulfide <=> Polysulfide. n Hydrogen sulfide + n Quinone <=> Polysulfide + n Hydroquinone (R10152, EC 1.8.5.4). Catalysed by sulfide:quinone oxidoreductase: B6N60_02616.
  Nitrogen <=> Ammonia. 16 ATP + Nitrogen + 8 Reduced ferredoxin + 8 H+ + 16 H2O <=> 16 Orthophosphate + 16 ADP + 8 Oxidized ferredoxin + 2 Ammonia + Hydrogen (R05185, EC 1.18.6.1). Catalysed by nitrogenase molybdenum-iron protein alpha chain: B6N60_04475; nitrogenase iron protein NifH: B6N60_04465, B6N60_04474; nitrogenase molybdenum-iron protein beta chain: B6N60_04481.
  Thiosulfate <=> Sulfite. Thiosulfate + Cyanide ion <=> Sulfite + Thiocyanate (R01931, EC 2.8.1.1). Catalysed by thiosulfate/3-mercaptopyruvate sulfurtransferase: B6N60_00803.
  D-Glucose 1-phosphate <=> UDP-glucose. UTP + D-Glucose 1-phosphate <=> Diphosphate + UDP-glucose (R00289, EC 2.7.7.9). Catalysed by UTP--glucose-1-phosphate uridylyltransferase: B6N60_00869; UTP---glucose-1-phosphate uridylyltransferase: B6N60_02594.
  UDP-glucose <=> UDP-glucuronate. UDP-glucose + H2O + 2 NAD+ <=> UDP-glucuronate + 2 NADH + 2 H+ (R00286, EC 1.1.1.22). Catalysed by UDPglucose 6-dehydrogenase: B6N60_01797.
  Ethanol <=> Acetaldehyde. Ethanol + NAD+ <=> Acetaldehyde + NADH + H+ (R00754, EC 1.1.1.1). Catalysed by S-(hydroxymethyl)glutathione dehydrogenase / alcohol dehydrogenase: B6N60_00948.
  D-Fructose 1-phosphate <=> Glycerone phosphate. D-Fructose 1-phosphate <=> Glycerone phosphate + D-Glyceraldehyde (R02568, EC 4.1.2.13). Catalysed by fructose-bisphosphate aldolase, class II: B6N60_05171; fructose-bisphosphate aldolase, class I: B6N60_03294.
  beta-D-Glucose <=> beta-D-Glucose 6-phosphate. ATP + beta-D-Glucose <=> ADP + beta-D-Glucose 6-phosphate (R01600, EC 2.7.1.2). Catalysed by glucokinase: B6N60_04059; glucokinase: B6N60_00902, B6N60_02841.
  beta-D-Glucose <=> beta-D-Glucose 6-phosphate. Polyphosphate + beta-D-Glucose <=> Polyphosphate + beta-D-Glucose 6-phosphate (R02187, EC 2.7.1.63). Catalysed by polyphosphate glucokinase: B6N60_02630.
  alpha-D-Glucose <=> alpha-D-Glucose 6-phosphate. ATP + alpha-D-Glucose <=> ADP + alpha-D-Glucose 6-phosphate (R01786, EC 2.7.1.2). Catalysed by glucokinase: B6N60_04059; glucokinase: B6N60_00902, B6N60_02841.
  alpha-D-Glucose <=> alpha-D-Glucose 6-phosphate. Polyphosphate + alpha-D-Glucose <=> Polyphosphate + alpha-D-Glucose 6-phosphate (R02189, EC 2.7.1.63). Catalysed by polyphosphate glucokinase: B6N60_02630.
  2,4,6/3,5-Pentahydroxycyclohexanone <=> 3D-3,5/4-Trihydroxycyclohexane-1,2-dione. 2,4,6/3,5-Pentahydroxycyclohexanone <=> 3D-3,5/4-Trihydroxycyclohexane-1,2-dione + H2O (R02782, EC 4.2.1.44). Catalysed by inosose dehydratase: B6N60_03737.
  Benzoyl phosphate <=> Benzoate. Benzoyl phosphate + H2O <=> Benzoate + Orthophosphate (R01421, EC 3.6.1.7). Catalysed by acylphosphatase: B6N60_01148.
  Pyridoxine <=> Pyridoxal. Pyridoxine + NADP+ <=> Pyridoxal + NADPH + H+ (R01708, EC 1.1.1.65). Catalysed by pyridoxine 4-dehydrogenase: B6N60_03434.
  Pyridoxamine <=> Pyridoxal. Pyridoxamine + H2O + Oxygen <=> Pyridoxal + Ammonia + Hydrogen peroxide (R01710, EC 1.4.3.5). Catalysed by pyridoxamine 5'-phosphate oxidase: B6N60_02598, B6N60_03913.
  Pyridoxine <=> Pyridoxal. Pyridoxine + Oxygen <=> Pyridoxal + Hydrogen peroxide (R01711, EC 1.4.3.5). Catalysed by pyridoxamine 5'-phosphate oxidase: B6N60_02598, B6N60_03913.
  L-Homoserine <=> O-Phospho-L-homoserine. ATP + L-Homoserine <=> ADP + O-Phospho-L-homoserine (R01771, EC 2.7.1.39). Catalysed by homoserine kinase: B6N60_00753.
  O-Phospho-L-homoserine <=> L-Threonine. O-Phospho-L-homoserine + H2O <=> L-Threonine + Orthophosphate (R01466, EC 4.2.3.1). Catalysed by threonine synthase: B6N60_00137, B6N60_02106.
  L-Homoserine <=> L-Aspartate 4-semialdehyde. L-Homoserine + NAD+ <=> L-Aspartate 4-semialdehyde + NADH + H+ (R01773, EC 1.1.1.3). Catalysed by homoserine dehydrogenase: B6N60_03945.
  L-Homoserine <=> L-Aspartate 4-semialdehyde. L-Homoserine + NADP+ <=> L-Aspartate 4-semialdehyde + NADPH + H+ (R01775, EC 1.1.1.3). Catalysed by homoserine dehydrogenase: B6N60_03945.
  (S)-Lactate <=> Pyruvate. (S)-Lactate + NAD+ <=> Pyruvate + NADH + H+ (R00703, EC 1.1.1.27). Catalysed by L-lactate dehydrogenase: B6N60_04559.
  LL-2,6-Diaminoheptanedioate <=> meso-2,6-Diaminoheptanedioate (R02735, EC 5.1.1.7). Catalysed by diaminopimelate epimerase: B6N60_04718.
  meso-2,6-Diaminoheptanedioate <=> L-Lysine. meso-2,6-Diaminoheptanedioate <=> L-Lysine + CO2 (R00451, EC 4.1.1.20). Catalysed by diaminopimelate decarboxylase: B6N60_01353.
  2,3,4,5-Tetrahydrodipicolinate <=> (2S,4S)-4-Hydroxy-2,3,4,5-tetrahydrodipicolinate. 2,3,4,5-Tetrahydrodipicolinate + NAD+ + H2O <=> (2S,4S)-4-Hydroxy-2,3,4,5-tetrahydrodipicolinate + NADH + H+ (R04198, EC 1.17.1.8). Catalysed by 4-hydroxy-tetrahydrodipicolinate reductase: B6N60_03066.
  2,3,4,5-Tetrahydrodipicolinate <=> (2S,4S)-4-Hydroxy-2,3,4,5-tetrahydrodipicolinate. 2,3,4,5-Tetrahydrodipicolinate + NADP+ + H2O <=> (2S,4S)-4-Hydroxy-2,3,4,5-tetrahydrodipicolinate + NADPH + H+ (R04199, EC 1.17.1.8). Catalysed by 4-hydroxy-tetrahydrodipicolinate reductase: B6N60_03066.
  Protoanemonin <=> cis-Acetylacrylate. Protoanemonin + H2O <=> cis-Acetylacrylate (R05510, EC 3.1.1.45). Catalysed by carboxymethylenebutenolidase: B6N60_01923, B6N60_04980.
  N-Succinyl-LL-2,6-diaminoheptanedioate <=> N-Succinyl-2-L-amino-6-oxoheptanedioate. N-Succinyl-LL-2,6-diaminoheptanedioate + 2-Oxoglutarate <=> N-Succinyl-2-L-amino-6-oxoheptanedioate + L-Glutamate (R04475, EC 2.6.1.17). Catalysed by acetylornithine/N-succinyldiaminopimelate aminotransferase: B6N60_04807.
  cis-4-Carboxymethylenebut-2-en-4-olide <=> 2-Maleylacetate. cis-4-Carboxymethylenebut-2-en-4-olide + H2O <=> 2-Maleylacetate (R03893, EC 3.1.1.45). Catalysed by carboxymethylenebutenolidase: B6N60_01923, B6N60_04980.
  Chloroacetaldehyde <=> Chloroacetic acid. Chloroacetaldehyde + NAD+ + H2O <=> Chloroacetic acid + NADH + H+ (R05286, EC 1.2.1.3). Catalysed by aldehyde dehydrogenase (NAD+): B6N60_05262.
  trans-3-Chloro-2-propene-1-ol <=> trans-3-Chloroallyl aldehyde. trans-3-Chloro-2-propene-1-ol + NAD+ <=> trans-3-Chloroallyl aldehyde + NADH + H+ (R05233, EC 1.1.1.1). Catalysed by S-(hydroxymethyl)glutathione dehydrogenase / alcohol dehydrogenase: B6N60_00948.
  trans-3-Chloroallyl aldehyde <=> trans-3-Chloroacrylic acid. trans-3-Chloroallyl aldehyde + H2O <=> trans-3-Chloroacrylic acid + 2 H+ (R05237, EC 1.2.1.3). Catalysed by aldehyde dehydrogenase (NAD+): B6N60_05262.
  cis-3-Chloro-2-propene-1-ol <=> cis-3-Chloroallyl aldehyde. cis-3-Chloro-2-propene-1-ol + NAD+ <=> cis-3-Chloroallyl aldehyde + NADH + H+ (R05234, EC 1.1.1.1). Catalysed by S-(hydroxymethyl)glutathione dehydrogenase / alcohol dehydrogenase: B6N60_00948.
  cis-3-Chloroallyl aldehyde <=> cis-3-Chloroacrylic acid. cis-3-Chloroallyl aldehyde + H2O <=> cis-3-Chloroacrylic acid + 2 H+ (R05238, EC 1.2.1.3). Catalysed by aldehyde dehydrogenase (NAD+): B6N60_05262.
  cis-2-Chloro-4-carboxymethylenebut-2-en-1,4-olide <=> 2-Chloromaleylacetate. cis-2-Chloro-4-carboxymethylenebut-2-en-1,4-olide + H2O <=> 2-Chloromaleylacetate (R05511, EC 3.1.1.45). Catalysed by carboxymethylenebutenolidase: B6N60_01923, B6N60_04980.
  trans-4-Carboxymethylenebut-2-en-4-olide <=> 2-Maleylacetate. trans-4-Carboxymethylenebut-2-en-4-olide + H2O <=> 2-Maleylacetate (R06838, EC 3.1.1.45). Catalysed by carboxymethylenebutenolidase: B6N60_01923, B6N60_04980.
  N-Cyclohexylformamide <=> Cyclohexyl isocyanide. N-Cyclohexylformamide <=> Cyclohexyl isocyanide + H2O (R05771, EC 4.2.1.103). Catalysed by cyclohexyl-isocyanide hydratase: B6N60_05260.
  2,5-Dichloro-carboxymethylenebut-2-en-4-olide <=> 2,5-Dichloro-4-oxohex-2-enedioate. 2,5-Dichloro-carboxymethylenebut-2-en-4-olide + H2O <=> 2,5-Dichloro-4-oxohex-2-enedioate (R06835, EC 3.1.1.45). Catalysed by carboxymethylenebutenolidase: B6N60_01923, B6N60_04980.
  1-Hydroxymethylnaphthalene <=> 1-Naphthaldehyde. 1-Hydroxymethylnaphthalene + NAD+ <=> 1-Naphthaldehyde + NADH + H+ (R06917, EC 1.1.1.1). Catalysed by S-(hydroxymethyl)glutathione dehydrogenase / alcohol dehydrogenase: B6N60_00948.
  (2-Naphthyl)methanol <=> 2-Naphthaldehyde. (2-Naphthyl)methanol + NAD+ <=> 2-Naphthaldehyde + NADH + H+ (R06927, EC 1.1.1.1). Catalysed by S-(hydroxymethyl)glutathione dehydrogenase / alcohol dehydrogenase: B6N60_00948.
  2-Phenylacetamide <=> Phenylacetic acid. 2-Phenylacetamide + H2O <=> Phenylacetic acid + Ammonia (R02540, EC 3.5.1.4). Catalysed by amidase: B6N60_03897.
  Benzamide <=> Benzoate. Benzamide + H2O <=> Benzoate + Ammonia (R05590, EC 3.5.1.4). Catalysed by amidase: B6N60_03897.
  2,4-Diamino-6-nitrotoluene <=> 2,4-Diamino-6-hydroxylaminotoluene (R08034, EC 1.12.99.6). Catalysed by uptake hydrogenase small subunit: B6N60_02461; uptake hydrogenase large subunit: B6N60_02458.
  5-Fluoromuconolactone <=> 2-Maleylacetate. 5-Fluoromuconolactone + H2O <=> 2-Maleylacetate + Hydrofluoric acid (R08120, EC 3.1.1.45). Catalysed by carboxymethylenebutenolidase: B6N60_01923, B6N60_04980.
  4-Fluoromuconolactone <=> 2-Maleylacetate. 4-Fluoromuconolactone + H2O <=> 2-Maleylacetate + Hydrofluoric acid (R08121, EC 3.1.1.45). Catalysed by carboxymethylenebutenolidase: B6N60_01923, B6N60_04980.
  2,3,5-Trichlorodienelactone <=> 2,3,5-Trichloromaleylacetate. 2,3,5-Trichlorodienelactone + H2O <=> 2,3,5-Trichloromaleylacetate (R09136, EC 3.1.1.45). Catalysed by carboxymethylenebutenolidase: B6N60_01923, B6N60_04980.
  3-Chloro-2-methyldienelactone <=> 3-Chloro-2-methylmaleylacetate. 3-Chloro-2-methyldienelactone + H2O <=> 3-Chloro-2-methylmaleylacetate (R09220, EC 3.1.1.45). Catalysed by carboxymethylenebutenolidase: B6N60_01923, B6N60_04980.
  2-Chloro-5-methyl-cis-dienelactone <=> 2-Chloro-5-methylmaleylacetate. 2-Chloro-5-methyl-cis-dienelactone + H2O <=> 2-Chloro-5-methylmaleylacetate (R09222, EC 3.1.1.45). Catalysed by carboxymethylenebutenolidase: B6N60_01923, B6N60_04980.
  Methanesulfonic acid <=> Sulfite. Methanesulfonic acid + Reduced FMN + Oxygen <=> FMN + Sulfite + H2O + Formaldehyde (R10206, EC 1.14.14.34, 1.14.14.5). Catalysed by FMN reductase: B6N60_02175; alkanesulfonate monooxygenase: B6N60_02176.

Modules complete in this genome:
  Pentose phosphate pathway (Pentose phosphate cycle) (M00004)
  Pentose phosphate pathway, oxidative phase, glucose-6P => ribulose-5P (M00006)
  Pentose phosphate pathway, non-oxidative phase, fructose-6P => ribose-5P (M00007)
  Assimilatory sulfate reduction, sulfate => H2S (M00176)
  Assimilatory nitrate reduction, nitrate => ammonia (M00531)
  Reductive pentose phosphate cycle (Calvin cycle) (M00165)
  Nitrogen fixation, nitrogen => ammonia (M00175)
